superpathway of fatty acid biosynthesis II (plant) in Rhodotorula toruloides NP11
Subsystem of Rhodosporidium toruloides-GEM_v1.3.0 (ranaabarghout/kinGEMs), a genome-scale metabolic model of Rhodotorula toruloides NP11. It holds 3 reactions and 4 genes.
The model file names no subsystems; reactions are grouped by the subsystem or pathway that their identifiers have in BiGG, VMH, KEGG or MetaCyc, so a group may be only a fragment of its pathway.

1. fatty-acid--CoA ligase (stearate), endoplasmic reticulum membrane (t_0226)
   coenzyme A + ATP + stearate -> stearoyl-CoA + AMP + diphosphate  (endoplasmic reticulum membrane)
   Genes: RHTO_00058 or RHTO_04350

2. fatty-acid--CoA ligase (stearate), lipid particle (t_0231)
   coenzyme A + ATP + stearate -> diphosphate + AMP + stearoyl-CoA  (lipid particle)
   Genes: RHTO_00058 or RHTO_04350

3. fatty-acid--CoA ligase (stearate), peroxisome (t_0236)
   ATP + coenzyme A + stearate -> AMP + diphosphate + stearoyl-CoA  (peroxisome)
   Genes: RHTO_04941 or RHTO_04957

Genes: RHTO_00058, RHTO_04350, RHTO_04941, RHTO_04957